Alcanivorax-pacificus (paromita98/RECONSTRUCTION-OF-GENOME-SCALE-METABOLIC-MODEL): guanosine nucleotides degradation I
Organism: Isoalcanivorax pacificus
15 reactions.

1. Adenosine 5'-monophosphate phosphohydrolase (rxn00132_c0), EC 3.1.3.5
   H2O + AMP -> Phosphate + Adenosine  (cytosol)

2. Cytidine-5'-monophosphate phosphohydrolase (rxn00363_c0), EC 3.1.3.5
   H2O + CMP -> Phosphate + Cytidine  (cytosol)

3. Uridine 5'-monophosphate phosphohydrolase (rxn00708_c0), EC 3.1.3.5
   H2O + UMP -> Phosphate + Uridine  (cytosol)

4. Inosine 5'-monophosphate phosphohydrolase (rxn00831_c0), EC 3.1.3.5
   H2O + IMP -> Phosphate + Inosine  (cytosol)

5. Guanosine 5'-monophosphate phosphohydrolase (rxn00913_c0), EC 3.1.3.5
   H2O + GMP -> Phosphate + Guanosine  (cytosol)

6. Thymidylate 5'-phosphohydrolase (rxn01145_c0), EC 3.1.3.5
   H2O + dTMP -> Phosphate + Thymidine  (cytosol)

7. 2'-Deoxycytidine 5'-monophosphate phosphohydrolase (rxn01218_c0), EC 3.1.3.5
   H2O + dCMP -> Phosphate + Deoxycytidine  (cytosol)

8. 2'-Deoxyguanosine 5'-monophosphate phosphohydrolase (rxn01445_c0), EC 3.1.3.5
   H2O + dGMP -> Phosphate + Deoxyguanosine  (cytosol)

9. 2'-Deoxyadenosine 5'-monophosphate phosphohydrolase (rxn01507_c0), EC 3.1.3.5
   H2O + dAMP -> Phosphate + Deoxyadenosine  (cytosol)

10. 2'-Deoxyuridine 5'-monophosphate phosphohydrolase (rxn01521_c0), EC 3.1.3.5
   H2O + dUMP -> Phosphate + Deoxyuridine  (cytosol)

11. Nicotinamide ribonucleotide phosphohydrolase (rxn01670_c0), EC 3.1.3.5
   H2O + Nicotinamide ribonucleotide -> Phosphate + N-Ribosylnicotinamide  (cytosol)

12. Xanthosine 5'-phosphate phosphohydrolase (rxn01961_c0), EC 3.1.3.5
   H2O + XMP -> Phosphate + Xanthosine  (cytosol)

13. Nicotinate D-ribonucleotide phosphohydrolase (rxn02400_c0), EC 3.1.3.5
   H2O + Nicotinate ribonucleotide -> Phosphate + Nicotinate D-ribonucleoside  (cytosol)

14. 5'-ribonucleotide phosphohydrolase (rxn05050_c0), EC 3.1.3.5
   H2O + 5'-Ribonucleotide -> Phosphate + H+ + Ribonucleoside  (cytosol)

15. 5'-nucleotidase (dIMP) (rxn09010_c0), EC 3.1.3.5
   H2O + dIMP -> Phosphate + Deoxyinosine  (cytosol)